1285.5 (emmamglass/ProbioticsAndWomensHealth): Folate biosynthesis
Organism: Staphylococcus intermedius
16 reactions and 15 genes.
The model file names no subsystems; reactions are grouped by the subsystem or pathway that their identifiers have in BiGG, VMH, KEGG or MetaCyc, so a group may be only a fragment of its pathway.
Gene identifiers with a prefix, such as sdp:NCTC12225_02252, appear to be sequence matches in KEGG and can belong to other species.

- Chorismate + L-Glutamine ⇌ ADC + L-Glutamate in the cytosol. Aminodeoxychorismate Synthase (EC 2.6.1.85), encoded by sdp:NCTC12225_02252 or sdp:NCTC12225_02253.
- Dihydropteroate + ATP + L-Glutamate → ADP + Phosphate + H+ + Dihydrofolate in the cytosol. 7,8-dihydrofolate synthetase (EC 6.3.2.12, 6.3.2.17), encoded by sdp:NCTC12225_01350.
- ADC → ABEE + Pyruvate + H+ in the cytosol. Aminodeoxychorismate Lyase (EC 4.1.3.38), encoded by ssd:SPSINT_0424 or eco:b1096.
- ABEE + 2-Amino-4-hydroxy-6-hydroxymethyl-7-8-dihydropteridinediphosphate → PPi + Dihydropteroate in the cytosol. (2-amino-4-hydroxy-7,8-dihydropteridin-6-yl)methyl-diphosphate:4-aminobenzoate 2-amino-4-hydroxydihydropteridine-6-methenyltransferase (EC 2.5.1.15), encoded by sdp:NCTC12225_02500.
- ABEE + 6-hydroxymethyl dihydropterin ⇌ H2O + Dihydropteroate in the cytosol. 2-Amino-4-hydroxy-6-hydroxymethyl-7,8-dihydropteridine:4- (EC 2.5.1.15), encoded by sdp:NCTC12225_02500.
- H2O + GTP → Formamidopyrimidine nucleoside triphosphate + H+ in the cytosol. Gtp 8,9-Hydrolase (EC 3.5.4.16), encoded by sdt:SPSE_2220 or fgo:C4N16_02485.
- H2O + Formamidopyrimidine nucleoside triphosphate ⇌ 2,5-Diaminopyrimidine nucleoside triphosphate + Formate + H+ in the cytosol. Formamidopyrimidine Nucleoside Triphosphate Amidohydrolase (EC 3.5.4.16), encoded by sdt:SPSE_2220 or fgo:C4N16_02485.
- 2,5-Diaminopyrimidine nucleoside triphosphate ⇌ 2,5-Diamino-6-(5'-triphosphoryl-3',4'-trihydroxy-2'-oxopentyl)- amino-4-oxopyrimidine in the cytosol. 2,5-Diaminopyrimidine Nucleoside Triphosphate Mutase (EC 3.5.4.16), encoded by sdt:SPSE_2220 or fgo:C4N16_02485.
- 2,5-Diamino-6-(5'-triphosphoryl-3',4'-trihydroxy-2'-oxopentyl)- amino-4-oxopyrimidine → H2O + 7,8-Dihydroneopterin 3'-triphosphate in the cytosol. 2-Amino-4-Hydroxy-6-(Erythro-1,2,3-Trihydroxypropyl) Dihydropteridine Triphosphate Hydrolase (EC 3.5.4.16), encoded by sdt:SPSE_2220 or fgo:C4N16_02485.
- 7,8-Dihydroneopterin 3'-triphosphate + 3 H2O → Dihydroneopterin + 3 Phosphate + 2 H+ in the cytosol. 2-Amino-4-Hydroxy-6-(Erythro-1,2,3-Trihydroxypropyl) Dihydropteridine Triphosphate Phosphohydrolase (Alkaline Optimum) (EC 3.1.3.1), encoded by ssd:SPSINT_2236.
- Dihydroneopterin ⇌ Glycolaldehyde + 6-hydroxymethyl dihydropterin in the cytosol. Dihydroneopterin Aldolase (EC 4.1.2.25), encoded by sdp:NCTC12225_02499.
- 6-hydroxymethyl dihydropterin + ATP ⇌ 2-Amino-4-hydroxy-6-hydroxymethyl-7-8-dihydropteridinediphosphate + AMP + 2 H+ in the cytosol. 2-amino-4-hydroxy-6-hydroxymethyldihydropteridine diphosphokinase (EC 2.7.6.3), encoded by sdp:NCTC12225_02498.
- 7,8-Dihydroneopterin 3'-triphosphate ⇌ Triphosphate + 6-Pyruvoyltetrahydropterin in the cytosol. 2-Amino-4-Hydroxy-6-(Erythro-1,2,3-Trihydroxypropyl) Dihydropteridine Triphosphate Lyase (EC 4.2.3.12), encoded by sdp:NCTC12225_00417 or sdp:NCTC12225_02255.
- H2O + 7,8-Dihydroneopterin 3'-triphosphate ⇌ 2-amino-4-oxo-3,4,5,6,7,8-hexahydropteridine-6-carboxylate + H+ + Acetaldehyde + Triphosphate in the cytosol. 7,8-Dihydroneopterin 3'-Triphosphate Acetaldehyde-Lyase (6-Carboxy-5,6,7,8-Tetrahydropterin And Triphosphate-Forming) (EC 4.1.2.50), encoded by sdp:NCTC12225_00417 or sdp:NCTC12225_02255.
- 2-amino-4-oxo-4,7-dihydro-3H-pyrrolo[2,3-d]pyrimidine-5-carboxylate + ATP + NH3 → 7-Cyano-7-deazaguanine + H2O + ADP + Phosphate + H+ in the cytosol. 7-carboxy-7-carbaguanine:ammonia ligase (ADP-forming) (EC 6.3.4.20), encoded by sdt:SPSE_2033.
- H2O + GTP → 8-amino-2,12,12-trihydroxy-4,4a,5a,6,9,10,11,11a,12,12a-decahydro-[1,3,2]dioxaphosphinino[4',5':5,6]pyrano[3,2-g]pteridine 2-oxide + PPi + H+ in the cytosol. Molybdenum Cofactor Biosynthesis Protein 1 (EC 4.1.99.18), encoded by sdp:NCTC12225_00633.